One subsystem of NausubeliERTm6 (maureencarey/paradigm), a genome-scale metabolic model of an organism or community that the file does not name: 3 reactions.
The model file names no subsystems; reactions are grouped by the subsystem or pathway that their identifiers have in BiGG, VMH, KEGG or MetaCyc, so a group may be only a fragment of its pathway.

1. 1-9-Octadecenoyl-sn-glycerol-3-phosphate O-acyltransferase (16:0) (ACP Substrate)
   1-octadec-9-enoyl-sn-glycerol 3-phosphate + Palmitoyl-ACP (n-C16:0ACP) → Acyl carrier protein + 1-(9Z)-octadecenoyl,2-hexadecanoyl-sn-glycerol 3-phosphate  (cytosol)

2. CDP-diacylglycerol synthase (18:1(9Z)/16:0)
   CTP + H+ + 1-(9Z)-octadecenoyl,2-hexadecanoyl-sn-glycerol 3-phosphate → CDP-1-(11Z)-octadecenoyl,2-hexadecanoyl-sn-glycerol + Diphosphate  (cytosol)

3. 1-9-Octadecenoyl-sn-glycerol-3-phosphate O-acyltransferase (16:1(9Z)) (ACP Substrate)
   1-octadec-9-enoyl-sn-glycerol 3-phosphate + Cis-hexadec-9-enoyl-[acyl-carrier protein] (n-C16:1) → Acyl carrier protein + 1-(9Z)-octadecenoyl,2-(9Z)-hexadecenoyl-sn-glycerol 3-phosphate  (cytosol)

Subsystem: Phosphoglycerolipid metabolism